SRR9206215.asm1 (Gibbons-Lab/2021_microbiome_course_data): Glutamate metabolism
Organism: an organism or community that the file does not name
8 reactions and 15 genes.
The model file names no subsystems; reactions are grouped by the subsystem or pathway that their identifiers have in BiGG, VMH, KEGG or MetaCyc, so a group may be only a fragment of its pathway.

reaction | equation | compartment | EC | gene rule | PMID
Glutaminase | L-Glutamine + H2O -> L-Glutamate + Ammonium | periplasm | 1.4.1.13, 1.4.7.1, 3.5.1.2, 3.5.1.38, 4.3.3.6, 6.3.4.2, 6.3.5.2, 6.3.5.4, 6.3.5.5 | k141_30_48 or k141_98_9 | -
Glutamine synthetase | ATP + L-Glutamate + Ammonium -> ADP + L-Glutamine + H+ + Phosphate | cytosol | 6.3.1.2 | k141_51_269 | -
Glutaminase | L-Glutamine + H2O -> L-Glutamate + Ammonium | cytosol | 1.4.1.13, 1.4.7.1, 3.5.1.2, 3.5.1.38, 4.3.3.6, 6.3.4.2, 6.3.5.2, 6.3.5.4, 6.3.5.5 | k141_30_54 or k141_30_74 or k141_30_75 or k141_34_39 or k141_59_24 or k141_82_45 or k141_98_9 | -
Glutamate Decarboxylase | L-Glutamate + H+ -> 4-Aminobutanoate + CO2 | cytosol | 4.1.1.15 | k141_34_38 or k141_88_425 | -
Glutamate dehydrogenase  NAD | L-Glutamate + H2O + NAD+ <-> 2-Oxoglutarate + H+ + NADH + Ammonium | cytosol | 1.4.1.2, 1.4.1.3, 1.4.1.4 | k141_86_35 | -
Glutamate dehydrogenase (NADP) | L-Glutamate + H2O + NADP+ <-> 2-Oxoglutarate + H+ + NADPH + Ammonium | cytosol | 1.4.1.13, 1.4.1.3, 1.4.1.4 | k141_86_35 or (k141_30_72 and k141_82_45) | -
Glutamate synthase  NADH2 | 2-Oxoglutarate + L-Glutamine + H+ + NADH -> 2 L-Glutamate + NAD+ | cytosol | 1.4.1.14 | k141_30_72 or k141_82_45 or k141_93_100 or (k141_30_71 and k141_30_72) | -
Glutamate synthase (NADPH) | 2-Oxoglutarate + L-Glutamine + H+ + NADPH -> 2 L-Glutamate + NADP+ | cytosol | 1.4.1.13 | k141_30_72 or k141_82_45 or k141_93_100 or (k141_30_71 and k141_30_72) or (k141_30_72 and k141_82_45) | -